Ubiquinone and other terpenoid-quinone biosynthesis in Escherichia coli KTE18
Subsystem of AGORA2 Escherichia coli KTE18, a genome-scale metabolic model of Escherichia coli KTE18, version 2.01. It holds 28 reactions and 17 genes.

1. oxidoreductase (2OMMBOX), EC 1.14.13.-
   2-Octaprenyl-3-methyl-6-methoxy-1,4-benzoquinone + NADPH + O2 → H2O + NADP+ + 2-Octaprenyl-3-methyl-5-hydroxy-6-methoxy-1,4-benzoquinone  (cytosol)
   Genes: 1169337.3.1203_16.peg

2. 3-demethylubiquinone-9 3-o-methyltransferase (DMQMT2), EC 2.1.1.64
   S-Adenosyl-L-methionine + 2-Octaprenyl-3-methyl-5-hydroxy-6-methoxy-1,4-benzoquinone ⇌ S-Adenosyl-L-homocysteine + Ubiquinone-8  (cytosol)
   Genes: 1169337.3.2804_11.peg or 1169337.3.2804_11.peg

3. S-adenosylmethione,2-demthylmenaquinone methyltransferase (menaquinone 7) (AMMQT72)
   S-Adenosyl-L-homocysteine + Menaquinol 7 + NADP+ → 2-Demethylmenaquinone 7 + S-Adenosyl-L-methionine + NADPH  (cytosol)

4. 1,4-dihydroxy-2-naphthoate polyprenyltransferase (DHNAOT7), EC 2.5.1.74
   2-Demethylmenaquinone 7 + CO2 + NADH + Diphosphate → 1,4-Dihydroxy-2-naphthoate + all-trans-Heptaprenyl diphosphate + NAD+  (cytosol)

5. 1,4-dihydroxy-2-naphthoate octaprenyltransferase (DHNAOT)
   1,4-Dihydroxy-2-naphthoate + all-trans-Octaprenyl diphosphate → 2-Demethylmenaquinone 8 + CO2 + H+ + Diphosphate  (cytosol)
   Genes: 1169337.3.4624.peg

6. S-adenosylmethione:2-demthylmenaquinone methyltransferase (menaquinone 8) (AMMQT8r)
   2-Demethylmenaquinone 8 + S-Adenosyl-L-methionine ⇌ S-Adenosyl-L-homocysteine + H+ + Menaquinone 8  (cytosol)
   Genes: 1169337.3.4527.peg

7. 1,4-dihydroxy-2-naphthoate octaprenyltransferase (DHNAOT4), EC 2.5.1.74
   1,4-Dihydroxy-2-naphthoate + H+ + all-trans-Octaprenyl diphosphate → 2-Demethylmenaquinol 8 + CO2 + Diphosphate  (cytosol)

8. S-adenosylmethione:2-demthylmenaquinole methyltransferase (menaquinone 8) (AMMQLT8), EC 2.1.1.163
   2-Demethylmenaquinol 8 + S-Adenosyl-L-methionine → S-Adenosyl-L-homocysteine + H+ + Menaquinol 8  (cytosol)

9. 3-Dimethylubiquinonol 3-methyltransferase (DMQMT), EC 2.1.1.64
   2-Octaprenyl-3-methyl-5-hydroxy-6-methoxy-1,4-benzoquinol + S-Adenosyl-L-methionine → S-Adenosyl-L-homocysteine + H+ + Ubiquinol-8  (cytosol)

10. 2-octaprenyl-6-hydroxyphenol methylase (OHPHM), EC 2.1.1.222, 2.1.1.64
   2-Octaprenyl-6-hydroxyphenol + S-Adenosyl-L-methionine → 2-Octaprenyl-6-methoxyphenol + S-Adenosyl-L-homocysteine + H+  (cytosol)
   Genes: 1169337.3.2804_11.peg or 1169337.3.2804_11.peg

11. 2-octaprenyl-6-methoxyphenol hydroxylase (2OMPHH), EC 1.14.13.-
   2-Octaprenyl-6-methoxyphenol + O2 → 2-Octaprenyl-6-methoxy-1,4-benzoquinone + H2O  (cytosol)
   Genes: 1169337.3.3487.peg

12. 2-octaprenyl-6-methoxyphenol hydroxylase (anaerobic) (OMPHHX3), EC 1.14.13.-
   2-Octaprenyl-6-methoxyphenol + 2 ATP + 3 H2O + NAD+ → 2-Octaprenyl-6-methoxy-1,4-benzoquinol + 2 ADP + 3 H+ + NADH + 2 phosphate  (cytosol)

13. 2-Octaprenyl-6-methoxy-benzoquinol methylase (OMBZLM), EC 2.1.1.201
   2-Octaprenyl-6-methoxy-1,4-benzoquinol + S-Adenosyl-L-methionine → 2-Octaprenyl-3-methyl-6-methoxy- 1,4-benzoquinol + S-Adenosyl-L-homocysteine + H+  (cytosol)

14. 2-Octaprenyl-3-methyl-6-methoxy-1,4-benzoquinol hydroxylase (anaerobic) (OMMBLHX3), EC 1.14.13.-
   2-Octaprenyl-3-methyl-6-methoxy- 1,4-benzoquinol + 2 ATP + 3 H2O + NAD+ → 2-Octaprenyl-3-methyl-5-hydroxy-6-methoxy-1,4-benzoquinol + 2 ADP + 3 H+ + NADH + 2 phosphate  (cytosol)

15. Chorismate pyruvate lyase (CHRPL), EC 4.1.3.40
   chorismate → 4-hydroxybenzoate + Pyruvate  (cytosol)
   Genes: 1169337.3.38_1.peg

16. Hydroxybenzoate octaprenyltransferase (HBZOPT), EC 2.5.1.39
   4-hydroxybenzoate + all-trans-Octaprenyl diphosphate → 3-Octaprenyl-4-hydroxybenzoate + Diphosphate  (cytosol)
   Genes: 1169337.3.39_4.peg

17. Octaprenyl-hydroxybenzoate decarboxylase (OPHBDC), EC 4.1.1.-
   3-Octaprenyl-4-hydroxybenzoate + H+ → 2-Octaprenylphenol + CO2  (cytosol)
   Genes: 1169337.3.4535_6.peg

18. R04987 (NOPHMO), EC 1.14.13.-
   2-Octaprenylphenol + H+ + NADPH + O2 → 2-Octaprenyl-6-hydroxyphenol + H2O + NADP+  (cytosol)
   Genes: 1169337.3.3486.peg

19. 2-Octaprenylphenol hydroxylase (anaerobic) (OPHHX3)
   2-Octaprenylphenol + 2 ATP + 3 H2O + NAD+ → 2-Octaprenyl-6-hydroxyphenol + 2 ADP + 3 H+ + NADH + 2 phosphate  (cytosol)

20. 2 succinyl 6 hydroxy 2 4 cyclohexadiene 1 carboxylate synthase (2S6HCC), EC 4.2.99.20, 2.2.1.9
   2-Oxoglutarate + H+ + Isochorismate ⇌ 2-Succinyl-6-hydroxy-2,4-cyclohexadiene-1-carboxylate + CO2 + Pyruvate  (cytosol)

21. O-succinylbenzoate-CoA synthase (SUCBZS), EC 4.2.1.-
   2-Succinyl-6-hydroxy-2,4-cyclohexadiene-1-carboxylate → H2O + o-Succinylbenzoate  (cytosol)
   Genes: 1169337.3.2836.peg

22. o-succinylbenzoate-CoA ligase (SUCBZL), EC 6.2.1.26
   ATP + CoA + o-Succinylbenzoate → AMP + Diphosphate + O-Succinylbenzoyl-CoA  (cytosol)
   Genes: 1169337.3.2835.peg

23. 1,4-dihydroxy-2-naphthoyl-CoA synthase (DHNAS)
   H+ + O-Succinylbenzoyl-CoA → 1,4-Dihydroxy-2-naphthoyl-CoA + H2O  (cytosol)
   Genes: WE3_RS09345

24. 1,4-dihydroxy-2-naphthoyl-CoA hydrolase (NCOAH)
   1,4-Dihydroxy-2-naphthoyl-CoA + H2O → CoA + 1,4-Dihydroxy-2-naphthoate + H+  (cytosol)
   Genes: 1169337.3.2204.peg

25. naphthoate synthase (NPHS), EC 4.1.3.36
   O-Succinylbenzoyl-CoA → CoA + 1,4-Dihydroxy-2-naphthoate  (cytosol)
   Genes: 1169337.3.2837.peg

26. isochorismate synthase (ICHORS), EC 5.4.99.6
   chorismate ⇌ Isochorismate  (cytosol)
   Genes: 1169337.3.2840.peg

27. 2-succinyl-5-enolpyruvyl-6-hydroxy-3-cyclohexene-1-carboxylic-acid synthase (SEPHCHS), EC 2.2.1.9
   2-Oxoglutarate + H+ + Isochorismate → 2-Succinyl-5-enolpyruvyl-6-hydroxy-3-cyclohexene-1-carboxylate + CO2  (cytosol)
   Genes: 1169337.3.2839.peg

28. 2-succinyl-6-hydroxy-2,4-cyclohexadiene-1-carboxylate synthase (SHCHCS3), EC 4.2.99.20
   2-Succinyl-5-enolpyruvyl-6-hydroxy-3-cyclohexene-1-carboxylate → 2-Succinyl-6-hydroxy-2,4-cyclohexadiene-1-carboxylate + Pyruvate  (cytosol)
   Genes: 1169337.3.2838.peg